Murein Biosynthesis in an organism or community that the file does not name
Subsystem of MYb121 (Mvgnu/glyclact), a genome-scale metabolic model of an organism or community that the file does not name. It holds 16 reactions and 16 genes.
The model file names no subsystems; reactions are grouped by the subsystem or pathway that their identifiers have in BiGG, VMH, KEGG or MetaCyc, so a group may be only a fragment of its pathway.

reaction | equation | compartment | EC | gene rule | PMID
N-Acetylneuraminate pyruvate-lyase | N-Acetyl-D-mannosamine + H2O + Phosphoenolpyruvate <-> N-Acetylneuraminate + Phosphate | cytosol | 2.5.1.56 | - | -
Murein polymerizing transglycosylase | 2 Undecaprenyl-diphospho-N-acetylmuramoyl-(N-acetylglucosamine)-L-ala-D-glu-meso-2,6-diaminopimeloyl-D-ala-D-ala [cytosol] -> 2 H+ [cytosol] + Two linked disacharide pentapeptide murein units (uncrosslinked, middle of chain) [periplasm] + 2 Undecaprenyl diphosphate [cytosol] | several | - | IDEJOOOH_02674 or IDEJOOOH_03554 or IDEJOOOH_03684 or (IDEJOOOH_00654 and IDEJOOOH_02674) or (IDEJOOOH_00654 and IDEJOOOH_03554) or (IDEJOOOH_00654 and IDEJOOOH_03684) or (IDEJOOOH_00654 and IDEJOOOH_02674 and IDEJOOOH_03487) or (IDEJOOOH_00654 and IDEJOOOH_03487 and IDEJOOOH_03554) or (IDEJOOOH_00654 and IDEJOOOH_03487 and IDEJOOOH_03684) or (IDEJOOOH_00654 and IDEJOOOH_03487 and IDEJOOOH_04166) | -
Murein crosslinking transpeptidase 1A:(A2pm->D-ala) (periplasm) | Two linked disacharide pentapeptide murein units (uncrosslinked, middle of chain) -> D-Alanine + Two disacharide linked murein units, pentapeptide crosslinked tetrapeptide (A2pm->D-ala) (middle of chain) | periplasm | - | IDEJOOOH_01080 or IDEJOOOH_02674 or IDEJOOOH_03482 or IDEJOOOH_03554 or (IDEJOOOH_01080 and IDEJOOOH_02674 and IDEJOOOH_03482) or (IDEJOOOH_01080 and IDEJOOOH_03482 and IDEJOOOH_03554) | -
Murein D,D-carboxypeptidase (murein5px4p) (periplasm) | H2O + Two disacharide linked murein units, pentapeptide crosslinked tetrapeptide (A2pm->D-ala) (middle of chain) -> D-Alanine + Two disacharide linked murein units, tetrapeptide corsslinked tetrapeptide (A2pm->D-ala) (middle of chain) | periplasm | 3.4.16.4 | IDEJOOOH_00857 or IDEJOOOH_01083 or IDEJOOOH_02522 or IDEJOOOH_04195 or IDEJOOOH_04471 | -
Murein L,D-carboxypeptidase (murein5px4p) (periplasm) | H2O + Two disacharide linked murein units, pentapeptide crosslinked tetrapeptide (A2pm->D-ala) (middle of chain) -> D-Alanyl-D-alanine + Two disacharide linked murein units, tripeptide crosslinked tetrapeptide (A2pm->D-ala) (middle of chain) | periplasm | 3.4.17.13 | IDEJOOOH_00394 or IDEJOOOH_00772 or IDEJOOOH_00946 | -
Murein crosslinking transpeptidase 1B:(A2pm->A2pm) (periplasm) | Two linked disacharide pentapeptide murein units (uncrosslinked, middle of chain) -> D-Alanyl-D-alanine + Two disacharide linked murein units, pentapeptide corsslinked tripeptide (A2pm->A2pm) (middle of chain) | periplasm | - | IDEJOOOH_00772 or IDEJOOOH_02674 or IDEJOOOH_03554 | -
Murein L,D-carboxypeptidase (murein5px3p) (periplasm) | H2O + Two disacharide linked murein units, pentapeptide corsslinked tripeptide (A2pm->A2pm) (middle of chain) -> D-Alanyl-D-alanine + Two disacharide linked murein units, tripeptide crosslinked tripeptide (A2pm->A2pm) (middle of chain) | periplasm | 3.4.17.13 | IDEJOOOH_00394 or IDEJOOOH_00772 or IDEJOOOH_00946 | -
Murein D,D-carboxypeptidase (murein5p5p) (periplasm) | H2O + Two linked disacharide pentapeptide murein units (uncrosslinked, middle of chain) -> D-Alanine + Two linked disacharide pentapeptide and tetrapeptide murein units (uncrosslinked, middle of chain) | periplasm | 3.4.16.4 | IDEJOOOH_00857 or IDEJOOOH_01083 or IDEJOOOH_02522 or IDEJOOOH_04195 or IDEJOOOH_04471 | -
Murein D,D-carboxypeptidase (murein5p4p) (periplasm) | H2O + Two linked disacharide pentapeptide and tetrapeptide murein units (uncrosslinked, middle of chain) -> D-Alanine + Two linked disacharide tetrapeptide murein units (uncrosslinked, middle of chain) | periplasm | 3.4.16.4 | IDEJOOOH_00857 or IDEJOOOH_01083 or IDEJOOOH_02522 or IDEJOOOH_04195 or IDEJOOOH_04471 | -
Murein L,D-carboxypeptidase (murein4p4p) (periplasm) | H2O + Two linked disacharide tetrapeptide murein units (uncrosslinked, middle of chain) -> D-Alanine + Two linked disacharide tetrapeptide and tripeptide murein units (uncrosslinked, middle of chain) | periplasm | 3.4.17.13 | IDEJOOOH_00394 or IDEJOOOH_00772 or IDEJOOOH_00946 | -
Murein L,D-carboxypeptidase (murein4p3p) (periplasm) | H2O + Two linked disacharide tetrapeptide and tripeptide murein units (uncrosslinked, middle of chain) -> D-Alanine + Two linked disacharide tripeptide murein units (uncrosslinked, middle of chain) | periplasm | 3.4.17.13 | IDEJOOOH_00394 or IDEJOOOH_00772 or IDEJOOOH_00946 | -
Murein L,D-carboxypeptidase (murein5p5p) (periplasm) | H2O + Two linked disacharide pentapeptide murein units (uncrosslinked, middle of chain) -> D-Alanyl-D-alanine + Two linked disacharide pentapeptide and tripeptide murein units (uncrosslinked, middle of chain) | periplasm | 3.4.17.13 | IDEJOOOH_00394 or IDEJOOOH_00772 or IDEJOOOH_00946 | -
Murein D,D-carboxypeptidase (murein5p3p) (periplasm) | H2O + Two linked disacharide pentapeptide and tripeptide murein units (uncrosslinked, middle of chain) -> D-Alanine + Two linked disacharide tetrapeptide and tripeptide murein units (uncrosslinked, middle of chain) | periplasm | 3.4.16.4 | IDEJOOOH_00857 or IDEJOOOH_01083 or IDEJOOOH_02522 or IDEJOOOH_04195 or IDEJOOOH_04471 | -
Murein polymerizing transglycosylase 2 (three linked units) | Two linked disacharide pentapeptide murein units (uncrosslinked, middle of chain) [periplasm] + Undecaprenyl-diphospho-N-acetylmuramoyl-(N-acetylglucosamine)-L-ala-D-glu-meso-2,6-diaminopimeloyl-D-ala-D-ala [cytosol] -> H+ [cytosol] + Three linked disacharide pentapeptide murein units (uncrosslinked, middle of chain) [periplasm] + Undecaprenyl diphosphate [cytosol] | several | - | IDEJOOOH_02674 or IDEJOOOH_03554 or IDEJOOOH_03684 or (IDEJOOOH_00654 and IDEJOOOH_02674) or (IDEJOOOH_00654 and IDEJOOOH_03554) or (IDEJOOOH_00654 and IDEJOOOH_03684) or (IDEJOOOH_00654 and IDEJOOOH_02674 and IDEJOOOH_03487) or (IDEJOOOH_00654 and IDEJOOOH_03487 and IDEJOOOH_03554) or (IDEJOOOH_00654 and IDEJOOOH_03487 and IDEJOOOH_03684) or (IDEJOOOH_00654 and IDEJOOOH_03487 and IDEJOOOH_04166) | -
Murein crosslinking transpeptidase 1A:(A2pm->D-ala) (periplasm) | Three linked disacharide pentapeptide murein units (uncrosslinked, middle of chain) -> 2 D-Alanine + Three disacharide linked murein units (pentapeptide crosslinked tetrapeptide (A2pm->D-ala) tetrapeptide corsslinked tetrapeptide (A2pm->D-ala)) (middle of chain) | periplasm | - | IDEJOOOH_01080 or IDEJOOOH_02674 or IDEJOOOH_03482 or IDEJOOOH_03554 or (IDEJOOOH_01080 and IDEJOOOH_02674 and IDEJOOOH_03482) or (IDEJOOOH_01080 and IDEJOOOH_03482 and IDEJOOOH_03554) | -
Murein D,D-carboxypeptidase (murein5px4px4p) (periplasm) | H2O + Three disacharide linked murein units (pentapeptide crosslinked tetrapeptide (A2pm->D-ala) tetrapeptide corsslinked tetrapeptide (A2pm->D-ala)) (middle of chain) -> D-Alanine + Three disacharide linked murein units (tetrapeptide crosslinked tetrapeptide (A2pm->D-ala) & tetrapeptide corsslinked tetrapeptide (A2pm->D-ala)) (middle of chain) | periplasm | 3.4.16.4 | IDEJOOOH_00857 or IDEJOOOH_01083 or IDEJOOOH_02522 or IDEJOOOH_04195 or IDEJOOOH_04471 | -